Cardiolipin Biosynthesis CL(14:0/20:3(11Z,14Z,17Z)/14:0/18:4(6Z,9Z,12Z,15Z)) (SMP0276260)

Organism: Mus musculus
Category: Metabolite Pathway / Metabolic

Description
Cardiolipin (CL) is an important component of the inner mitochondrial membrane where it constitutes about 20% of the total lipid composition. It is essential for the optimal function of numerous enzymes that are involved in mitochondrial energy metabolism (Wikipedia). Cardiolipin biosynthesis occurs mainly in the mitochondria, but there also exists an alternative synthesis route for CDP-diacylglycerol that takes place in the endoplasmic reticulum. This second route may supplement this pathway. All membrane-localized enzymes are coloured dark green in the image. First, dihydroxyacetone phosphate (or glycerone phosphate) from glycolysis is used by the cytosolic enzyme glycerol-3-phosphate dehydrogenase [NAD(+)] to synthesize sn-glycerol 3-phosphate. Second, the mitochondrial outer membrane enzyme glycerol-3-phosphate acyltransferase esterifies an acyl-group to the sn-1 position of sn-glycerol 3-phosphate to form 1-acyl-sn-glycerol 3-phosphate (lysophosphatidic acid or LPA). Third, the enzyme 1-acyl-sn-glycerol-3-phosphate acyltransferase converts LPA into phosphatidic acid (PA or 1,2-diacyl-sn-glycerol 3-phosphate) by esterifying an acyl-group to the sn-2 position of the glycerol backbone. PA is then transferred to the inner mitochondrial membrane to continue cardiolipin synthesis. Fourth, magnesium-dependent phosphatidate cytidylyltransferase catalyzes the conversion of PA into CDP-diacylglycerol. Fifth, CDP-diacylglycerol--glycerol-3-phosphate 3-phosphatidyltransferase synthesizes phosphatidylglycerophosphate (PGP). Sixth, phosphatidylglycerophosphatase and protein-tyrosine phosphatase dephosphorylates PGP to form phosphatidylglycerol (PG). Last, cardiolipin synthase catalyzes the synthesis of cardiolipin by transferring a phosphatidyl group from a second CDP-diacylglycerol to PG. It requires a divalent metal cation cofactor.

Proteins
Glycerol-3-phosphate dehydrogenase [NAD(+)], cytoplasmic (Gpd1, P13707); Glycerol-3-phosphate dehydrogenase [NAD(+)], cytoplasmic (Gpd1, Q5DTS5); 1-Acyl-sn-glycerol-3-phosphate acyltransferase epsilon (Agpat5, Q9D1E8); 1-acyl-sn-glycerol-3-phosphate acyltransferase epsilon (Agpat5, Q8CGN6); Phosphatidate cytidylyltransferase 2 (Cds2, Q99L43); Phosphatidate cytidylyltransferase 2 (Cds2, Q6NSU1); CDP-diacylglycerol--glycerol-3-phosphate 3-phosphatidyltransferase, mitochondrial (Pgs1, Q8BHF7); CDP-diacylglycerol--glycerol-3-phosphate 3-phosphatidyltransferase, mitochondrial (Pgs1, Q8R4R7); Phosphatidylglycerophosphatase and protein-tyrosine phosphatase 1 (Ptpmt1, Q66GT5); Phosphatidylglycerophosphatase and protein-tyrosine phosphatase 1 (Ptpmt1, Q9D622); Glycerol-3-phosphate acyltransferase; Cardiolipin synthase

Genes in the diagram
Gpam, Crls1

Metabolites
Coenzyme A; Cytidine monophosphate; Cytidine triphosphate; Dihydroxyacetone phosphate; Eicosatrienoyl-CoA; Glycerol 3-phosphate; Hydrogen Ion; LysoPA(14:0/0:0); NAD; NADH; PG(16:0/16:0); Phosphate; Pyrophosphate; Tetradecanoyl-CoA ; Water

Reactions among these elements
1. Dihydroxyacetone phosphate + NADH => Glycerol 3-phosphate + NAD; catalyst: Glycerol-3-phosphate dehydrogenase [NAD(+)], cytoplasmic (Gpd1)
2. Tetradecanoyl-CoA  + Glycerol 3-phosphate => Coenzyme A + LysoPA(14:0/0:0); catalyst: Glycerol-3-phosphate acyltransferase (Gpam), glycerol-3-phosphate acyltransferase

References
PMID 3027100, PMID 3755721, PMID 3015943, PMID 1721057, PMID 16682971, PMID 16141072